AGORA2 Staphylococcus aureus M1578: Cell wall biosynthesis
Organism: Staphylococcus aureus M1578
74 reactions and 32 genes.

- N-Acetyl-beta-D-mannosaminyl-1,4-N-acetyl-D- glucosaminyldiphosphoundecaprenol + 45 CDPglycerol <=> 45 CMP + 45 H+ + Prenol-45n teichoic acid in the cytosol. CDP-glycerol polyglycerophosphate glycerophosphotransferase, encoded by UES_RS06925 and unknown gene. MetaNetX MNXR28650.
- 45 D-alanine + 45 ATP + Prenol-45n teichoic acid => 45 AMP + 45 H2O + 45 Diphosphate + Prenol-45n teichoic acid-alanine substituted in the cytosol. D-alanine-polyphosphoribitol ligase, encoded by UES_RS08350 and UES_RS08355 and UES_RS08345 and UES_RS08360. MetaNetX MNXR28649.
- Peptidoglycan polymer (n-1 subunits) + Prenol-45n teichoic acid-alanine substituted <=> glycerol teichoic acid (n=45), linked, D-ala substituted + Undecaprenyl phosphate in the cytosol. Teichoic acid D-alanine substituted export, encoded by (UES_RS08175 or UES_RS06915) and (UES_RS08180 or UES_RS06920). MetaNetX MNXR28654.
- UDP-N-acetyl-alpha-D-glucosamine(2-) + Undecaprenyl phosphate => UMP + Undecaprenyl diphospho N-acetyl-glucosamine in the cytosol. UDP-N-acetylglucosamine:undecaprenylphosphate N-acetylglucosamine -1-phosphate transferase (EC 2.7.8.33), encoded by UES_RS07460. MetaNetX MNXR81467.
- H2O + 30 UDP-N-acetyl-D-galactosamine(2-) + 30 UDPglucose <=> minor teichoic acid (acetylgalactosamine glucose phosphate, n=30) + 30 UDP + 30 UMP in the cytosol. Minor teichoic acid synthesis (n=30), no gene assigned. MetaNetX MNXR84311.
- 45 UDP-N-acetyl-D-galactosamine(2-) + 45 UDP-D-glucuronate <=> 45 H+ + teichuronic acid (GlcA + GalNac, 45 repeating unit) + 45 UDP + 45 UMP in the cytosol. teichuronic acid n=45 unlinked GalNAc-GlcA repeated, encoded by unknown genes and UES_RS04480 and unknown genes. MetaNetX MNXR67395.
- UDP-N-acetylmuramoyl-L-alanyl-gamma-D-glutamyl-L-lysyl-D-alanyl-D-alanine + Undecaprenyl phosphate => Undecaprenyl-diphospho-N-acetylmuramoyl-L-alanyl-gamma-D-glutamyl-L-lysyl-D-alanyl-D-alanine + UMP in the cytosol. phospho-N-acetylmuramoyl-pentapeptide-transferase (gamma-glutamate) (EC 2.7.8.13), encoded by UES_RS09580. MetaNetX MNXR55822.
- Undecaprenyl-diphospho-N-acetylmuramoyl-L-alanyl-gamma-D-glutamyl-L-lysyl-D-alanyl-D-alanine + UDP-N-acetyl-alpha-D-glucosamine(2-) => H+ + Undecaprenyl-diphospho-N-acetylmuramoyl-(N-acetylglucosamine)-L-alanyl-gamma-D-glutamyl-L-lysyl-D-alanyl-D-alanine + UDP in the cytosol. UDP-N-acetylglucosamine-N-acetylmuramyl-(pentapeptide)pyrophosphoryl-undecaprenol N-acetylglucosamine transferase (EC 2.4.1.227), encoded by UES_RS10755. MetaNetX MNXR55984.
- ATP + Ammonium + Undecaprenyl-diphospho-N-acetylmuramoyl-(N-acetylglucosamine)-L-alanyl-gamma-D-glutamyl-L-lysyl-D-alanyl-D-alanine => ADP + H+ + phosphate + Undecaprenyl-diphospho-N-acetylmuramoyl-(N-acetylglucosamine)-L-alanyl-D-isoglutaminyl-L-lysyl-D-alanyl-D-alanine in the cytosol. glutamine synthetase (uaaGgla) (EC 6.3.1.2), encoded by UES_RS10215. MetaNetX MNXR83020.
- Undecaprenyl phosphate + UDP-N-acetylmuramoyl-L-alanyl-D-glutamyl-meso-2,6-diaminopimeloyl-D-alanyl-D-alanine => Undecaprenyl-diphospho-N-acetylmuramoyl-L-alanyl-D-glutamyl-meso-2,6-diaminopimeloyl-D-alanyl-D-alanine + UMP in the cytosol. phospho-N-acetylmuramoyl-pentapeptide-transferase (meso-2,6-diaminopimelate) (EC 2.7.8.13), encoded by UES_RS09580. MetaNetX MNXR4101.
- UDP-N-acetyl-alpha-D-glucosamine(2-) + Undecaprenyl-diphospho-N-acetylmuramoyl-L-alanyl-D-glutamyl-meso-2,6-diaminopimeloyl-D-alanyl-D-alanine => H+ + Undecaprenyl-diphospho-N-acetylmuramoyl-(N-acetylglucosamine)-L-ala-D-glu-meso-2,6-diaminopimeloyl-D-ala-D-ala + UDP in the cytosol. UDP-N-acetylglucosamine-N-acetylmuramyl-(pentapeptide)pyrophosphoryl-undecaprenol N-acetylglucosamine transferase (EC 2.4.1.227), encoded by UES_RS10755. MetaNetX MNXR55985.
- ATP + Ammonium + Undecaprenyl-diphospho-N-acetylmuramoyl-(N-acetylglucosamine)-L-ala-D-glu-meso-2,6-diaminopimeloyl-D-ala-D-ala => ADP + H+ + phosphate + Undecaprenyl-diphospho-N-acetylmuramoyl-(N-acetylglucosamine)-L-alanyl-D-glutaminyl-meso-2,6-diaminopimeloyl-D-alanyl-D-alanine in the cytosol. glutamine synthetase (uaagmda) (EC 6.3.1.2), encoded by UES_RS10215. MetaNetX MNXR83021.
- Peptidoglycan polymer (n-1 subunits) + H+ + Undecaprenyl-diphospho-N-acetylmuramoyl-(N-acetylglucosamine)-L-ala-D-glu-meso-2,6-diaminopimeloyl-D-ala-D-ala => Peptidoglycan polymer (n subunits) + CO2 + Undecaprenyl diphosphate in the cytosol. Peptidoglycan subunit synthesis, encoded by UES_RS12270 or UES_RS10910. MetaNetX MNXR67415.
- H2O + Undecaprenyl diphosphate => H+ + phosphate + Undecaprenyl phosphate in the cytosol. undecaprenyl-diphosphatase (EC 3.6.1.27), encoded by UES_RS07145. MetaNetX MNXR55989.
- Peptidoglycan polymer (n-1 subunits) + Prenol-45n teichoic acid-glucose substituted <=> glycerol teichoic acid (n=45), linked, glucose substituted + Undecaprenyl phosphate in the cytosol. Teichoic acid glucose substituted export, encoded by (UES_RS06915 or UES_RS08175) and (UES_RS06920 or UES_RS08180). MetaNetX MNXR28653.
- Peptidoglycan polymer (n-1 subunits) + Prenol-45n teichoic acid <=> glycerol teichoic acid (n=45), linked, unsubstituted + Undecaprenyl phosphate in the cytosol. Teichoic acid unsubstituted export, encoded by (UES_RS08175 or UES_RS06915) and (UES_RS08180 or UES_RS06920). MetaNetX MNXR28652.
- Prenol-45n teichoic acid + 45 UDPglucose <=> 45 H+ + Prenol-45n teichoic acid-glucose substituted + 45 UDP in the cytosol. Polyglycerol-phosphate alpha-glucosyltransferase, encoded by UES_RS18080 or UES_RS06565 or UES_RS06560. MetaNetX MNXR80491.
- Acetyl-CoA + D-Glucosamine 1-phosphate => N-Acetyl-D-glucosamine 1-phosphate + CoA + H+ in the cytosol. glucosamine-1-phosphate N-acetyltransferase (EC 2.3.1.157), encoded by 1158506.3.420_5_4.peg. MetaNetX MNXR2417.
- ATP + Ammonium + Undecaprenyl-diphospho-N-acetylmuramoyl-(N-acetylglucosamine)-L-alanyl-D-glutamyl-L-lysyl-D-alanyl-D-alanine => ADP + H+ + phosphate + Undecaprenyl-diphospho-N-acetylmuramoyl-(N-acetylglucosamine)-L-alanyl-D-glutaminyl-L-lysyl-D-alanyl-D-alanine in the cytosol. glutamine synthetase (uaaAgld) (EC 6.3.1.2), encoded by UES_RS10215. MetaNetX MNXR83019.
- Glycerol 3-phosphate + fa6coa,Iso-C16:0 CoA Isohexadecanoyl-CoA <=> 1-hexadecanoyl-sn-glycerol 3-phosphate + CoA in the cytosol. Hexadecanoyl(palmitoyl)-glycerol-3-phosphate O-acyltransferase, encoded by UES_RS10440 and UES_RS09815. MetaNetX MNXR80496.
- 1,2-Diisoheptadecanoyl-sn-glycerol + UDPglucose <=> H+ + Monoglucosyl-1,2 diisoheptadecanoylglycerol + UDP in the cytosol. isoheptadecanoyl-UDP-glucosyltransferase (monoglucosyl), encoded by UES_RS08760. MetaNetX MNXR80528.
- Monoglucosyl-1,2 diisoheptadecanoylglycerol + UDPglucose <=> Diglucosyl-1,2 diisoheptadecanoylglycerol + H+ + UDP in the cytosol. isoheptadecanoyl-UDP-glucosyltransferase (diglucosyl), encoded by UES_RS08760. MetaNetX MNXR80519.
- 24 CDPglycerol + Diglucosyl-1,2 diisoheptadecanoylglycerol <=> 24 CMP + 24 H+ + Isoheptadecanoyllipoteichoic acid (n=24), linked, unsubstituted in the cytosol. isoheptadecanoyl-lipoteichoic acid synthesis (n=24), linked, unsubstituted (EC 2.7.8.12), no gene assigned. MetaNetX MNXR28749.
- Isoheptadecanoyllipoteichoic acid (n=24), linked, unsubstituted + 24 UDPglucose <=> 24 H+ + Isoheptadecanoyllipoteichoic acid (n=24), linked, glucose substituted + 24 UDP in the cytosol. Isoheptadecanoyl-lipoteichoic acid synthesis n=24 linked glucose substituted, encoded by UES_RS18080 or UES_RS06560 or UES_RS06565. MetaNetX MNXR80537.
- 24 D-alanine + 24 ATP + Isoheptadecanoyllipoteichoic acid (n=24), linked, unsubstituted => 24 AMP + 24 H2O + Isoheptadecanoyllipoteichoic acid (n=24), linked, D-alanine substituted + 24 Diphosphate in the cytosol. Isoheptadecanoyl-lipoteichoic acid synthesis n=24 unlinked D-alanine substituted, encoded by UES_RS08360. MetaNetX MNXR28776.
- Isoheptadecanoyllipoteichoic acid (n=24), linked, unsubstituted + 24 UDP-N-acetyl-alpha-D-glucosamine(2-) <=> 24 H+ + Isoheptadecanoyllipoteichoic acid (n=24), linked, N-acetyl-D-glucosamine + 24 UDP in the cytosol. isoheptadecanoyl-lipoteichoic acid synthesis (n=24), linked, N-acetylglucosamine substituted (EC 2.7.8.-), encoded by UES_RS07460. MetaNetX MNXR67457.
- 1,2-Diisopentadecanoyl-sn-glycerol + UDPglucose <=> H+ + Monoglucosyl-1,2 diisopentadecanoylglycerol + UDP in the cytosol. isopentadecanoyl-UDP-glucosyltransferase (monoglucosyl), encoded by UES_RS08760. MetaNetX MNXR80531.
- Monoglucosyl-1,2 diisopentadecanoylglycerol + UDPglucose <=> Diglucosyl-1,2 diisopentadecanoylglycerol + H+ + UDP in the cytosol. isopentadecanoyl-UDP-glucosyltransferase (diglucosyl), encoded by UES_RS08760. MetaNetX MNXR80522.
- 1,2-Diisotetradecanoyl-sn-glycerol + UDPglucose <=> H+ + Monoglucosyl-1,2 diisotetradecanoylglycerol + UDP in the cytosol. isotetradecanoyl-UDP-glucosyltransferase (monoglucosyl), encoded by UES_RS08760. MetaNetX MNXR80530.
- Monoglucosyl-1,2 diisotetradecanoylglycerol + UDPglucose <=> Diglucosyl-1,2 diisotetradecanoylglycerol + H+ + UDP in the cytosol. isotetradecanoyl-UDP-glucosyltransferase (diglucosyl), encoded by UES_RS08760. MetaNetX MNXR80521.
- 1,2-Diisohexadecanoyl-sn-glycerol + UDPglucose <=> H+ + Monoglucosyl-1,2 diisohexadecanoylglycerol + UDP in the cytosol. isohexadecanoyl-UDP-glucosyltransferase (monoglucosyl), encoded by UES_RS08760. MetaNetX MNXR80533.
- Monoglucosyl-1,2 diisohexadecanoylglycerol + UDPglucose <=> Diglucosyl-1,2 diisohexadecanoylglycerol + H+ + UDP in the cytosol. isohexadecanoyl-UDP-glucosyltransferase (diglucosyl), encoded by UES_RS08760. MetaNetX MNXR80524.
- 1,2-Diacyl-sn-glycerol (ditetradecanoyl, n-C14:0) + UDPglucose <=> H+ + Monoglucosyl-1,2 dimyristoylglycerol + UDP in the cytosol. Myristoyl-UDP-glucosyltransferase monoglucosyl, encoded by UES_RS08760. MetaNetX MNXR80526.
- Monoglucosyl-1,2 dimyristoylglycerol + UDPglucose <=> Diglucosyl-1,2 dimyristoylglycerol + H+ + UDP in the cytosol. Myristoyl-UDP-glucosyltransferase diglucosyl, encoded by UES_RS08760. MetaNetX MNXR80517.
- D-Glucosamine 1-phosphate <=> D-Glucosamine 6-phosphate in the cytosol. phosphoglucosamine mutase (EC 5.4.2.10), encoded by 1158506.3.2068_3.peg or 1158506.3.2398_3.peg. MetaNetX MNXR4183.
- 1,2-Diacyl-sn-glycerol (dihexadecanoyl, n-C16:0) + UDPglucose <=> H+ + Monoglucosyl-1,2 dipalmitoylglycerol + UDP in the cytosol. Palmitoyl-UDP-glucosyltransferase monoglucosyl, encoded by UES_RS08760. MetaNetX MNXR80525.
- Monoglucosyl-1,2 dipalmitoylglycerol + UDPglucose <=> Diglucosyl-1,2 dipalmitoylglycerol + H+ + UDP in the cytosol. Palmitoyl-UDP-glucosyltransferase diglucosyl, encoded by UES_RS08760. MetaNetX MNXR80516.
- Glycerol 3-phosphate + Stearoyl-CoA (n-C18:0CoA) => 1-octadecanoyl-sn-glycerol 3-phosphate + CoA in the cytosol. Stearoyl-glycerol-3-phosphate O-acyltransferase, encoded by UES_RS09815 and UES_RS10440. MetaNetX MNXR92341.
- 1,2-Diacyl-sn-glycerol (dioctadecanoyl, n-C18:0) + UDPglucose => H+ + Monoglucosyl-1,2 distearoylglycerol + UDP in the cytosol. Stearoyl-UDP-glucosyltransferase monoglucosyl, encoded by UES_RS08760. MetaNetX MNXR94335.
- Monoglucosyl-1,2 distearoylglycerol + UDPglucose => Diglucosyl-1,2 distearoylglycerol + H+ + UDP in the cytosol. Stearoyl-UDP-glucosyltransferase diglucosyl, encoded by UES_RS08760. MetaNetX MNXR80518.
- 24 CDPglycerol + Diglucosyl-1,2 distearoylglycerol <=> 24 CMP + 24 H+ + Stearoyllipoteichoic acid (n=24), linked, unsubstituted in the cytosol. stearoyl-lipoteichoic acid synthesis (n=24), linked, unsubstituted (EC 2.7.8.12), no gene assigned. MetaNetX MNXR28748.
- Stearoyllipoteichoic acid (n=24), linked, unsubstituted + 24 UDPglucose <=> 24 H+ + Stearoyllipoteichoic acid (n=24), linked, glucose substituted + 24 UDP in the cytosol. Stearoyl-lipoteichoic acsd synthesis n=24 linked glucose substituted, encoded by UES_RS06565 or UES_RS06560 or UES_RS18080. MetaNetX MNXR80536.
- 24 D-alanine + 24 ATP + Stearoyllipoteichoic acid (n=24), linked, unsubstituted => 24 AMP + 24 H2O + 24 Diphosphate + Stearoyllipoteichoic acid (n=24), linked, D-alanine substituted in the cytosol. Stearoyl-lipoteichoic acid synthesis n=24 unlinked D-alanine substituted, encoded by UES_RS08360. MetaNetX MNXR28775.
- Stearoyllipoteichoic acid (n=24), linked, unsubstituted + 24 UDP-N-acetyl-alpha-D-glucosamine(2-) <=> 24 H+ + Stearoyllipoteichoic acid (n=24), linked, N-acetyl-D-glucosamine + 24 UDP in the cytosol. stearoyl-lipoteichoic acid synthesis (n=24), linked, N-acetylglucosamine substituted (EC 2.7.8.-), encoded by UES_RS07460. MetaNetX MNXR67456.
- Glycerol 3-phosphate + Tetradecanoyl-CoA (n-C14:0CoA) <=> 1-tetradecanoyl-sn-glycerol 3-phosphate + CoA in the cytosol. Tetradecanoyl-CoA(myristoyl)-glycerol-3-phosphate O-acyltransferase, encoded by UES_RS10440 and UES_RS09815. MetaNetX MNXR28660.
- 24 CDPglycerol + Diglucosyl-1,2 dianteisoheptadecanoylglycerol <=> Anteisoheptadecanoyllipoteichoic acid (n=24), linked, unsubstituted + 24 CMP + 24 H+ in the cytosol. anteisoheptadecanoyl-lipoteichoic acid synthesis (n=24), linked, unsubstituted (EC 2.7.8.12), no gene assigned. MetaNetX MNXR28750.
- Anteisoheptadecanoyllipoteichoic acid (n=24), linked, unsubstituted + 24 UDPglucose <=> Anteisoheptadecanoyllipoteichoic acid (n=24), linked, glucose substituted + 24 H+ + 24 UDP in the cytosol. Anteisoheptadecanoyl-lipoteichoic acid synthesis n=24 linked glucose substituted, encoded by UES_RS18080 or UES_RS06560 or UES_RS06565. MetaNetX MNXR80538.
- Anteisoheptadecanoyllipoteichoic acid (n=24), linked, unsubstituted + 24 D-alanine + 24 ATP => Anteisoheptadecanoyllipoteichoic acid (n=24), linked, D-alanine substituted + 24 AMP + 24 H2O + 24 Diphosphate in the cytosol. Anteisoheptadecanoyl-lipoteichoic acid synthesis n=24 unlinked D-alanine substituted, encoded by UES_RS08360. MetaNetX MNXR28777.
- Anteisoheptadecanoyllipoteichoic acid (n=24), linked, unsubstituted + 24 UDP-N-acetyl-alpha-D-glucosamine(2-) <=> Anteisoheptadecanoyllipoteichoic acid (n=24), linked, N-acetyl-D-glucosamine + 24 H+ + 24 UDP in the cytosol. anteisoheptadecanoyl-lipoteichoic acid synthesis (n=24), linked, N-acetylglucosamine substituted (EC 2.7.8.-), encoded by UES_RS07460. MetaNetX MNXR67458.
- Myristoyllipoteichoic acid (n=24), linked, unsubstituted + 24 UDPglucose <=> 24 H+ + Myristoyllipoteichoic acid (n=24), linked, glucose substituted + 24 UDP in the cytosol. Myristoyl-lipoteichoic acid synthesis n=24 linked glucose substituted, encoded by UES_RS06565 or UES_RS06560 or UES_RS18080. MetaNetX MNXR80535.
- Palmitoyllipoteichoic acid (n=24), linked, unsubstituted + 24 UDPglucose <=> 24 H+ + Palmitoyllipoteichoic acid (n=24), linked, glucose substituted + 24 UDP in the cytosol. Palmitoyl-lipoteichoic acid synthesis n=24 linked glucose substituted, encoded by UES_RS06565 or UES_RS06560 or UES_RS18080. MetaNetX MNXR80534.
- Anteisopentadecanoyllipoteichoic acid (n=24), linked, unsubstituted + 24 UDPglucose <=> Anteisopentadecanoyllipoteichoic acid (n=24), linked, glucose substituted + 24 H+ + 24 UDP in the cytosol. Anteisopentadecanoyl-lipoteichoic acid synthesis n=24 linked glucose substituted, encoded by UES_RS06560 or UES_RS06565 or UES_RS18080. MetaNetX MNXR80541.
- Isotetradecanoyllipoteichoic acid (n=24), linked, unsubstituted + 24 UDPglucose <=> 24 H+ + Isotetradecanoyllipoteichoic acid (n=24), linked, glucose substituted + 24 UDP in the cytosol. Isotetradecanoyl-lipoteichoic acid synthesis n=24 linked glucose substituted, encoded by UES_RS06560 or UES_RS06565 or UES_RS18080. MetaNetX MNXR80539.
- Isopentadecanoyllipoteichoic acid (n=24), linked, unsubstituted + 24 UDPglucose <=> 24 H+ + Isopentadecanoyllipoteichoic acid (n=24), linked, glucose substituted + 24 UDP in the cytosol. Isopentadecanoyl-lipoteichoic acid synthesis n=24 linked glucose substituted, encoded by UES_RS06560 or UES_RS06565 or UES_RS18080. MetaNetX MNXR80540.
- Isohexadecanoyllipoteichoic acid (n=24), linked, unsubstituted + 24 UDPglucose <=> 24 H+ + Isohexadecanoyllipoteichoic acid (n=24), linked, glucose substituted + 24 UDP in the cytosol. Isohexadecanoyl-lipoteichoic acid synthesis n=24 linked glucose substituted, encoded by UES_RS18080 or UES_RS06565 or UES_RS06560. MetaNetX MNXR80542.
- 24 D-alanine + 24 ATP + Myristoyllipoteichoic acid (n=24), linked, unsubstituted => 24 AMP + 24 H2O + Myristoyllipoteichoic acid (n=24), linked, D-alanine substituted + 24 Diphosphate in the cytosol. Myristoyl-lipoteichoic acid synthesis n=24 unlinked D-alanine substituted, encoded by UES_RS08360. MetaNetX MNXR94336.
- 24 D-alanine + 24 ATP + Palmitoyllipoteichoic acid (n=24), linked, unsubstituted => 24 AMP + 24 H2O + Palmitoyllipoteichoic acid (n=24), linked, D-alanine substituted + 24 Diphosphate in the cytosol. Palmitoyl-lipoteichoic acid synthesis n=24 unlinked D-alanine substituted, encoded by UES_RS08360. MetaNetX MNXR28773.
- Anteisopentadecanoyllipoteichoic acid (n=24), linked, unsubstituted + 24 D-alanine + 24 ATP => Anteisopentadecanoyllipoteichoic acid (n=24), linked, D-alanine substituted + 24 AMP + 24 H2O + 24 Diphosphate in the cytosol. Anteisopentadecanoyl-lipoteichoic acid synthesis n=24 unlinked D-alanine substituted, encoded by UES_RS08360. MetaNetX MNXR80543.
- 24 D-alanine + 24 ATP + Isotetradecanoyllipoteichoic acid (n=24), linked, unsubstituted => 24 AMP + 24 H2O + Isotetradecanoyllipoteichoic acid (n=24), linked, D-alanine substituted + 24 Diphosphate in the cytosol. Isotetradecanoyl-lipoteichoic acid synthesis n=24 unlinked D-alanine substituted, encoded by UES_RS08360. MetaNetX MNXR28778.
- 24 D-alanine + 24 ATP + Isopentadecanoyllipoteichoic acid (n=24), linked, unsubstituted => 24 AMP + 24 H2O + Isopentadecanoyllipoteichoic acid (n=24), linked, D-alanine substituted + 24 Diphosphate in the cytosol. Isopentadecanoyl-lipoteichoic acid synthesis n=24 unlinked D-alanine substituted, encoded by UES_RS08360. MetaNetX MNXR28779.
- 24 D-alanine + 24 ATP + Isohexadecanoyllipoteichoic acid (n=24), linked, unsubstituted => 24 AMP + 24 H2O + Isohexadecanoyllipoteichoic acid (n=24), linked, D-alanine substituted + 24 Diphosphate in the cytosol. Isohexadecanoyl-lipoteichoic acid synthesis n=24 unlinked D-alanine substituted, encoded by UES_RS08360. MetaNetX MNXR28781.
- Myristoyllipoteichoic acid (n=24), linked, unsubstituted + 24 UDP-N-acetyl-alpha-D-glucosamine(2-) <=> 24 H+ + Myristoyllipoteichoic acid (n=24), linked, N-acetyl-D-glucosamine + 24 UDP in the cytosol. myristoyl-lipoteichoic acid synthesis (n=24), linked, N-acetylglucosamine substituted (EC 2.7.8.-), encoded by UES_RS07460. MetaNetX MNXR67455.
- Palmitoyllipoteichoic acid (n=24), linked, unsubstituted + 24 UDP-N-acetyl-alpha-D-glucosamine(2-) <=> 24 H+ + Palmitoyllipoteichoic acid (n=24), linked, N-acetyl-D-glucosamine + 24 UDP in the cytosol. palmitoyl-lipoteichoic acid synthesis (n=24), linked, N-acetylglucosamine substituted (EC 2.7.8.-), encoded by UES_RS07460. MetaNetX MNXR67454.
- Anteisopentadecanoyllipoteichoic acid (n=24), linked, unsubstituted + 24 UDP-N-acetyl-alpha-D-glucosamine(2-) <=> Anteisopentadecanoyllipoteichoic acid (n=24), linked, N-acetyl-D-glucosamine + 24 H+ + 24 UDP in the cytosol. anteisopentadecanoyl-lipoteichoic acid synthesis (n=24), linked, N-acetylglucosamine substituted (EC 2.7.8.-), encoded by UES_RS07460. MetaNetX MNXR67461.
- Isotetradecanoyllipoteichoic acid (n=24), linked, unsubstituted + 24 UDP-N-acetyl-alpha-D-glucosamine(2-) <=> 24 H+ + Isotetradecanoyllipoteichoic acid (n=24), linked, N-acetyl-D-glucosamine + 24 UDP in the cytosol. isotetradecanoyl-lipoteichoic acid synthesis (n=24), linked, N-acetylglucosamine substituted (EC 2.7.8.-), encoded by UES_RS07460. MetaNetX MNXR67459.
- Isopentadecanoyllipoteichoic acid (n=24), linked, unsubstituted + 24 UDP-N-acetyl-alpha-D-glucosamine(2-) <=> 24 H+ + Isopentadecanoyllipoteichoic acid (n=24), linked, N-acetyl-D-glucosamine + 24 UDP in the cytosol. isopentadecanoyl-lipoteichoic acid synthesis (n=24), linked, N-acetylglucosamine substituted (EC 2.7.8.-), encoded by UES_RS07460. MetaNetX MNXR67460.
- Isohexadecanoyllipoteichoic acid (n=24), linked, unsubstituted + 24 UDP-N-acetyl-alpha-D-glucosamine(2-) <=> 24 H+ + Isohexadecanoyllipoteichoic acid (n=24), linked, N-acetyl-D-glucosamine + 24 UDP in the cytosol. isohexadecanoyl-lipoteichoic acid synthesis (n=24), linked, N-acetylglucosamine substituted (EC 2.7.8.-), encoded by UES_RS07460. MetaNetX MNXR67462.
- H+ + NADPH + UDP-N-acetyl-3-O-(1-carboxyvinyl)-D-glucosamine => NADP+ + UDP-N-acetylmuramate in the cytosol. UDP-N-acetylenolpyruvoylglucosamine reductase (EC 1.1.1.158), encoded by UES_RS07415. MetaNetX MNXR55988.
- L-alanine + ATP + UDP-N-acetylmuramate => ADP + H+ + phosphate + UDP-N-acetylmuramoyl-L-alanine in the cytosol. UDP-N-acetylmuramoyl-L-alanine synthetase (EC 6.3.2.8), encoded by UES_RS12320. MetaNetX MNXR55986.
- ATP + D-Glutamate + UDP-N-acetylmuramoyl-L-alanine => ADP + H+ + phosphate + UDP-N-acetylmuramoyl-L-alanyl-D-glutamate in the cytosol. UDP-N-acetylmuramoyl-L-alanyl-D-glutamate synthetase (EC 6.3.2.9), encoded by UES_RS09585. MetaNetX MNXR5205.
- meso-2,6-Diaminoheptanedioate + ATP + UDP-N-acetylmuramoyl-L-alanyl-D-glutamate => ADP + H+ + phosphate + UDP-N-acetylmuramoyl-L-alanyl-D-gamma-glutamyl-meso-2,6-diaminopimelate in the cytosol. UDP-N-acetylmuramoyl-L-alanyl-D-glutamyl-meso-2,6-diaminopimelate synthetase (EC 6.3.2.13), no gene assigned. MetaNetX MNXR5186.
- D-Alanyl-D-alanine + ATP + UDP-N-acetylmuramoyl-L-alanyl-D-gamma-glutamyl-meso-2,6-diaminopimelate => ADP + H+ + phosphate + UDP-N-acetylmuramoyl-L-alanyl-D-glutamyl-meso-2,6-diaminopimeloyl-D-alanyl-D-alanine in the cytosol. UDP-N-acetylmuramoyl-L-alanyl-D-glutamyl-meso-2,6-diaminopimeloyl-D-alanyl-D-alanine synthetase (EC 6.3.2.15), no gene assigned. MetaNetX MNXR5251.
- Farnesyl diphosphate + 8 Isopentenyl diphosphate => 8 Diphosphate + Undecaprenyl diphosphate in the cytosol. Undecaprenyl diphosphate synthase (EC 2.5.1.31), encoded by UES_RS09975. MetaNetX MNXR55990.
- 2-Octaprenyl-6-methoxy-1,4-benzoquinone + S-Adenosyl-L-methionine => 2-Octaprenyl-3-methyl-6-methoxy-1,4-benzoquinone + S-Adenosyl-L-homocysteine + H+ in the cytosol. URFGTT (EC 2.1.1.-), encoded by 1158506.3.1377_13.peg or 1158506.3.212_13.peg. MetaNetX MNXR56039.

Genes: UES_RS07460, UES_RS08350, UES_RS08355, UES_RS08345, UES_RS08360, UES_RS06925, 1158506.3.420_5_4.peg, UES_RS10215, UES_RS10440, UES_RS09815, UES_RS08760, UES_RS09580, UES_RS12270, UES_RS10910, 1158506.3.2068_3.peg, 1158506.3.2398_3.peg, UES_RS18080, UES_RS06565, UES_RS06560, UES_RS08175, UES_RS06915, UES_RS08180, UES_RS06920, UES_RS04480, UES_RS10755, UES_RS09585, UES_RS12320, UES_RS07415, UES_RS07145, UES_RS09975, 1158506.3.1377_13.peg, 1158506.3.212_13.peg